One subsystem of paerophilum (SophiaSantos/DesignOptimizationMicrobialCommunities), a genome-scale metabolic model of an organism or community that the file does not name: 11 reactions.
The model file names no subsystems; reactions are grouped by the subsystem or pathway that their identifiers have in BiGG, VMH, KEGG or MetaCyc, so a group may be only a fragment of its pathway.

reaction | equation | compartment | EC | gene rule | PMID
H2O + D-Glyceraldehyde + Oxidized ferredoxin <=> 2 H+ + D-Glycerate + Reduced ferredoxin | D-Glyceraldehyde + Oxidized ferredoxin + H2O ⇌ Reduced ferredoxin + 2 H+ + D-Glycerate | cytoplasmic | - | - | -
D-Glycerate + ATP => 2-Phospho-D-glycerate + ADP | ATP + D-Glycerate → ADP + 2-Phospho-D-glycerate | cytoplasmic | - | - | -
Sedoheptulose 7-phosphate + D-Glyceraldehyde 3-phosphate <=> D-Ribose 5-phosphate + D-Xylulose 5-phosphate | D-Glyceraldehyde 3-phosphate + Sedoheptulose 7-phosphate ⇌ D-Ribose 5-phosphate + D-Xylulose 5-phosphate | cytoplasmic | - | - | -
D-Ribulose 5-phosphate <=> D-Ribose 5-phosphate | D-Ribulose 5-phosphate ⇌ D-Ribose 5-phosphate | cytoplasmic | - | - | -
ATP + D-Ribose 5-phosphate => AMP + 5-Phospho-alpha-D-ribose 1-diphosphate | D-Ribose 5-phosphate + ATP → AMP + 5-Phospho-alpha-D-ribose 1-diphosphate | cytoplasmic | - | - | -
beta-D-Fructose 6-phosphate + D-Glyceraldehyde 3-phosphate <=> D-Erythrose 4-phosphate + D-Xylulose 5-phosphate | D-Glyceraldehyde 3-phosphate + beta-D-Fructose 6-phosphate ⇌ D-Erythrose 4-phosphate + D-Xylulose 5-phosphate | cytoplasmic | - | - | -
Sedoheptulose 7-phosphate + D-Glyceraldehyde 3-phosphate <=> D-Erythrose 4-phosphate + D-Fructose 6-phosphate | D-Glyceraldehyde 3-phosphate + Sedoheptulose 7-phosphate ⇌ D-Erythrose 4-phosphate + D-Fructose 6-phosphate | cytoplasmic | - | - | -
D-Erythrose 4-phosphate + beta-D-Fructose 6-phosphate <=> Sedoheptulose 7-phosphate + D-Glyceraldehyde 3-phosphate | D-Erythrose 4-phosphate + beta-D-Fructose 6-phosphate ⇌ D-Glyceraldehyde 3-phosphate + Sedoheptulose 7-phosphate | cytoplasmic | - | - | -
D-Xylulose 5-phosphate <=> D-Ribulose 5-phosphate | D-Xylulose 5-phosphate ⇌ D-Ribulose 5-phosphate | cytoplasmic | - | - | -
D-Ribulose 5-phosphate + Formaldehyde <=> D-arabino-Hex-3-ulose 6-phosphate | D-Ribulose 5-phosphate + Formaldehyde ⇌ D-arabino-Hex-3-ulose 6-phosphate | cytoplasmic | - | - | -
D-arabino-Hex-3-ulose 6-phosphate <=> beta-D-Fructose 6-phosphate | D-arabino-Hex-3-ulose 6-phosphate ⇌ beta-D-Fructose 6-phosphate | cytoplasmic | - | - | -

Subsystem: Pentose phosphate pathway